iCHO1766 (KontoravdiLab/Bilevel-strain-design): GLYCEROPHOSPHOLIPID METABOLISM
Organism: an organism or community that the file does not name
64 reactions and 77 genes.

1. alkylglycerone phosphate synthase
   acyl-dihydroxyacetone phosphate + hydroxy alkyl chain => H+ + R total + 1-alkyldihydroxyacetone phosphate  (peroxisome)
   Genes: 100756809

2. choline-phosphate cytidylyltransferase, EC 2.7.7.15
   H+ + CTP + N-Trimethyl-2-aminoethylphosphonate => Diphosphate(3-) + CMP-N-trimethyl-2-aminoethylphosphonate  (cytosol)
   Genes: (100689303) or (100770553)

3. Diacylglycerol phosphate kinase (cho)
   ATP(4-) + diglyceride <=> H+ + ADP(3-) + phosphatidate(2-)  (cytosol)
   Genes: (100770430) or (100771387) or (100757224) or (100769284) or (100769779) or (100753343) or (100765113) or (100771821) or (100751991)

4. phosphatidate cytidylyltransferase
   H+ + CTP + phosphatidate(2-) => Diphosphate(3-) + CDP-diacylglycerol(2-)  (cytosol)
   Genes: 100761349

5. cardiolipin synthase (cho), EC 2.7.8.41
   CDP-diacylglycerol(2-) + phosphatidylglycerol(1-) <=> H+ + CMP + cardiolipin  (cytosol)
   Genes: 103159960

6. phosphatidylinositol synthase (Homo sapiens), EC 2.7.8.11
   myo-inositol + CDP-diacylglycerol(2-) <=> H+ + 1-phosphatidyl-1D-myo-inositol(1-) + CMP  (cytosol)
   Genes: 100750801

7. phosphatidylinositol 4-kinase, EC 2.7.1.67
   ATP(4-) + 1-phosphatidyl-1D-myo-inositol(1-) => H+ + ADP(3-) + 1-phosphatidyl-1D-myo-inositol 4-phosphate(3-)  (cytosol)
   Genes: (100756055) or (100770133) or (100766663)

8. phosphatidylinositol 4-phosphate 5-kinase, EC 2.7.1.68
   ATP(4-) + 1-phosphatidyl-1D-myo-inositol 4-phosphate(3-) => H+ + ADP(3-) + phosphatidylinositol 4,5-bisphosphate  (cytosol)
   Genes: (100750926) or (100753298) or (100772168)

9. phosphatidyl-CMP: glycerophosphate phosphatidyltransferase
   Glycerol 3-phosphate + CDP-diacylglycerol(2-) => H+ + CMP + phosphatidyl glycerol phosphate  (cytosol)
   Genes: 100689449

10. Phosphatidylglycerol phosphate phosphatase (cho)
   H2O + phosphatidyl glycerol phosphate => phosphate + phosphatidylglycerol(1-)  (cytosol)

11. Diacylglycerol phosphate kinase (cho)
   ATP(4-) + diglyceride <=> H+ + ADP(3-) + phosphatidate(2-)  (nucleus)
   Genes: (100771387) or (100770430) or (100769779) or (100751991)

12. ethanolamine-phosphate cytidylyltransferase, EC 2.7.7.14
   H+ + CTP + (2-Aminoethyl)phosphonate => Diphosphate(3-) + CMP-2-aminoethylphosphonate  (cytosol)

13. glycerol kinase, EC 2.7.1.30
   ATP(4-) + Glycerol => H+ + ADP(3-) + Glycerol 3-phosphate  (cytosol)
   Genes: (100753140) or (100770084)

14. glycerol-3-phosphate dehydrogenase (NAD), EC 1.1.1.8, 1.1.1.94
   NAD(1-) + Glycerol 3-phosphate <=> H+ + NADH(2-) + Dihydroxyacetone phosphate  (cytosol)
   Genes: 100772179

15. alkaline phosphatase, EC 3.1.3, 3.1.3.1, 3.1.3.2
   H2O + Dihydroxyacetone phosphate => phosphate + glycerone, dihydroxyacetone  (cytosol)
   Genes: (100751774) or (100771587) or (100751196)

16. dihydroxyacetone kinase, EC 2.7.1.29
   ATP(4-) + glycerone, dihydroxyacetone => H+ + ADP(3-) + Dihydroxyacetone phosphate  (cytosol)
   Genes: 100765605

17. glycerol kinase, EC 2.7.1.30
   ATP(4-) + Glycerol => H+ + ADP(3-) + Glycerol 3-phosphate  (mitochondrion)

18. Platelet-activating factor acetylhydrolase
   H2O + 1-alkyl 2-acteylglycerol 3-phosphocholine => H+ + acetate + 1-alkyl 2-lysoglycerol 3-phosphocholine  (extracellular space)
   Genes: 100769497

19. choline phosphatase
   H2O + Phosphatidylcholine => H+ + phosphatidate(2-) + Choline  (Golgi apparatus)
   Genes: 100689404

20. RE3301
   H2O + phosphatidylserine <=> H+ + phosphatidate(2-) + L-serine  (Golgi apparatus)

21. phospholipase A2
   H2O + Phosphatidylcholine => H+ + R total 2 position + lysophosphatidylcholine  (extracellular space)
   Genes: (100754426) or (100761323) or (100764593) or (100767324) or (100755005) or (100754712) or (100754136) or (100765755) or (100756208) or (100753835) or (100761489) or (100761810)

22. RE0066, EC 2.1.1.103, 2.1.1.16, 2.1.1.71
   S-Adenosyl-L-methionine + Phosphatidyl-N-methylethanolamine => 2 H+ + S-Adenosyl-L-homocysteine + Phosphatidyl-N-dimethylethanolamine  (mitochondrion)
   Genes: 100767954

23. RE3511, EC 2.1.1.16, 2.1.1.71
   S-Adenosyl-L-methionine + Phosphatidyl-N-dimethylethanolamine => Phosphatidylcholine + S-Adenosyl-L-homocysteine  (mitochondrion)
   Genes: 100767954

24. choline phosphatase
   H2O + Phosphatidylcholine => H+ + Choline + phosphatidate(2-)  (mitochondrion)

25. phosphatidate cytidylyltransferase
   H+ + phosphatidate(2-) + CTP => Diphosphate(3-) + CDP-diacylglycerol(2-)  (mitochondrion)
   Genes: 100761349

26. RE0066, EC 2.1.1.103, 2.1.1.16, 2.1.1.71
   Phosphatidyl-N-methylethanolamine + S-Adenosyl-L-methionine => 2 H+ + Phosphatidyl-N-dimethylethanolamine + S-Adenosyl-L-homocysteine  (endoplasmic reticulum)
   Genes: 100767954

27. RE3511, EC 2.1.1.16, 2.1.1.71
   S-Adenosyl-L-methionine + Phosphatidyl-N-dimethylethanolamine => Phosphatidylcholine + S-Adenosyl-L-homocysteine  (endoplasmic reticulum)
   Genes: 100767954

28. choline phosphatase
   H2O + Phosphatidylcholine => H+ + phosphatidate(2-) + Choline  (endoplasmic reticulum)
   Genes: (100689404) or (100752582) or (100763114) or (100770231)

29. RE3301
   H2O + phosphatidylserine <=> H+ + phosphatidate(2-) + L-serine  (endoplasmic reticulum)

30. Acetylcholinesterase, EC 3.1.1.7, 3.1.1.8
   H2O + acetylcholine => H+ + acetate + Choline  (extracellular space)
   Genes: 100770679

31. Choline O-acetyltransferase, EC 2.3.1.6
   Acetyl-CoA + Choline <=> CoA + acetylcholine  (nucleus)
   Genes: 100756785

32. phosphatidylethanolamine N-methyltransferase
   phosphatidylethanolamine + 3 S-Adenosyl-L-methionine => 3 H+ + Phosphatidylcholine + 3 S-Adenosyl-L-homocysteine  (endoplasmic reticulum)
   Genes: 100767954

33. Phosphatidylserine decarboxylase
   H+ + phosphatidylserine => CO2 + phosphatidylethanolamine  (mitochondrion)
   Genes: 100689093

34. phosphatidylethanolamine N-methyltransferase
   phosphatidylethanolamine + 3 S-Adenosyl-L-methionine => 3 H+ + Phosphatidylcholine + 3 S-Adenosyl-L-homocysteine  (mitochondrion)
   Genes: 100767954

35. alkyl glycerol phosphate reductase
   H+ + NADPH(-4) + 1-alkyldihydroxyacetone phosphate => NADP(-3) + O-alkylglycerone phosphate(2-)  (cytosol)

36. alkyl glycerol phosphate acyltransferase
   H+ + R total 2 position + O-alkylglycerone phosphate(2-) => H2O + 1-alkyl 2-acylglycerol 3-phosphate  (cytosol)

37. alkyl glycerol phosphate hydrolase, EC 3.1.3.4
   H2O + 1-alkyl 2-acylglycerol 3-phosphate => phosphate + 1-alkyl 2-acylglycerol  (cytosol)

38. alkyl acylglycerol phosphocholine transferase
   CDPcholine + 1-alkyl 2-acylglycerol => H+ + H2O + CMP + 1-alkyl 2-acylglycerol 3-phosphocholine  (cytosol)

39. phospholipase A2
   H2O + 1-alkyl 2-acylglycerol 3-phosphocholine => H+ + R total 2 position + 1-alkyl 2-lysoglycerol 3-phosphocholine  (cytosol)

40. alkyl glycerol phosphocholine acetyl transferase
   Acetyl-CoA + 1-alkyl 2-lysoglycerol 3-phosphocholine => CoA + 1-alkyl 2-acteylglycerol 3-phosphocholine  (cytosol)

41. Platelet-activating factor acetylhydrolase
   H2O + 1-alkyl 2-acteylglycerol 3-phosphocholine => H+ + acetate + 1-alkyl 2-lysoglycerol 3-phosphocholine  (cytosol)
   Genes: (100770286) or (100774126) and (100756174) or (100764774) and (100774126) and (100756174)

42. alkyl acylglycerol phosphoethanolamine transferase
   H+ + CDP-ethanolamine + 1-alkyl 2-acylglycerol <=> H2O + CMP + 1-alkyl 2-acylglycerol 3-phosphoethanolamine  (cytosol)

43. alkyl acyl glycerophosphoethanolamine desaturase
   O2 + H+ + NADPH(-4) + 1-alkyl 2-acylglycerol 3-phosphoethanolamine => NADP(-3) + 2 H2O + 1-alkenyl 2-acylglycerol 3-phosphoethanolamine plasmalogen  (cytosol)

44. RE0066, EC 2.1.1.103, 2.1.1.16, 2.1.1.71
   S-Adenosyl-L-methionine + Phosphatidyl-N-methylethanolamine => 2 H+ + S-Adenosyl-L-homocysteine + Phosphatidyl-N-dimethylethanolamine  (cytosol)

45. RE3511, EC 2.1.1.16, 2.1.1.71
   S-Adenosyl-L-methionine + Phosphatidyl-N-dimethylethanolamine => Phosphatidylcholine + S-Adenosyl-L-homocysteine  (cytosol)

46. S-Adenosyl-L-methionine:ethanolamine-phosphate N-methyltransferase Glycerophospholipid metabolism EC:2.1.1.103
   S-Adenosyl-L-methionine + O-phosphonatoethanaminium(1-) <=> H+ + S-Adenosyl-L-homocysteine + N-methylethanolaminium phosphate(1-)  (cytosol)

47. choline phosphatase
   H2O + Phosphatidylcholine => H+ + Choline + phosphatidate(2-)  (cytosol)
   Genes: (100689404) or (100752582)

48. Choline kinase, EC 2.7.1.32
   ATP(4-) + Choline => H+ + ADP(3-) + choline phosphate(1-)  (cytosol)
   Genes: (100770695) or (100755018)

49. choline phosphate phosphatase, EC 3.1.3.75
   H2O + choline phosphate(1-) => phosphate + Choline  (cytosol)
   Genes: 100760987

50. Phosphatidylserine synthase cho, EC 2.7.8
   L-serine + Phosphatidylcholine <=> Choline + phosphatidylserine  (cytosol)
   Genes: 100762075

51. Choline O-acetyltransferase, EC 2.3.1.6
   Acetyl-CoA + Choline <=> CoA + acetylcholine  (cytosol)
   Genes: 100756785

52. Phosphatidylserine synthase cho
   L-serine + phosphatidylethanolamine <=> phosphatidylserine + ethanolamin  (cytosol)
   Genes: (100763873) or (100689448)

53. Ethanolamine kinase, EC 2.7.1.82
   ATP(4-) + ethanolamin => H+ + ADP(3-) + O-phosphonatoethanaminium(1-)  (cytosol)
   Genes: (100766811) or (100765795) or (100770695) or (100755018)

54. ethanolamine phosphate phosphatase, EC 3.1.3.75
   H2O + O-phosphonatoethanaminium(1-) => phosphate + ethanolamin  (cytosol)
   Genes: 100760987

55. phosphoethanolamine cytidyltransferase, EC 2.7.7.14
   H+ + CTP + O-phosphonatoethanaminium(1-) => Diphosphate(3-) + CDP-ethanolamine  (cytosol)
   Genes: 100756894

56. ethanolamine phosphotransferase
   diglyceride + CDP-ethanolamine => H+ + phosphatidylethanolamine + CMP  (cytosol)
   Genes: (100773070) or (100759003)

57. Ethanolamine-phosphate phospho-lyase (deaminating) EC:4.2.3.2
   H2O + O-phosphonatoethanaminium(1-) => Ammonium + phosphate + acetaldehyde  (cytosol)

58. Sphinganine-1-phosphate pamlmitaldehyde-lyase Sphingolipid metabolism EC:4.1.2.27
   O-phosphonatoethanaminium(1-) + hexadecanal => (2S,3R)-2-azaniumyl-3-hydroxyoctadecyl phosphate  (cytosol)

59. RE3301
   H2O + phosphatidylserine => H+ + L-serine + phosphatidate(2-)  (cytosol)

60. choline phosphate cytididyltransferase, EC 2.7.7.15
   H+ + CTP + choline phosphate(1-) => Diphosphate(3-) + CDPcholine  (cytosol)
   Genes: (100689303) or (100770553)

61. choline phosphotransferase
   diglyceride + CDPcholine => H+ + Phosphatidylcholine + CMP  (cytosol)
   Genes: (100773070) or (100750762)

62. phospholipase A2
   H2O + Phosphatidylcholine => H+ + R total 2 position + lysophosphatidylcholine  (cytosol)
   Genes: (100750927) or (100754559) or (103158591) or (100770894) or (100770605) or (100751421) or (100763234) or (100768312)

63. lysophospholipase
   H2O + lysophosphatidylcholine => H+ + R total + sn-Glycero-3-phosphocholine  (cytosol)
   Genes: (100750927) or (100755288) or (100759021)

64. Glycerophosphodiester phosphodiesterase (Glycerophosphocholine), EC 3.1.4.2, 3.1.4.46
   H2O + sn-Glycero-3-phosphocholine => H+ + Choline + Glycerol 3-phosphate  (cytosol)
   Genes: 100772527

Genes: 100756809, 100751774, 100771587, 100751196, 100761349, 100773070, 100759003, 100770695, 100755018, 100689303, 100770553, 100770430, 100771387, 100757224, 100769284, 100769779, 100753343, 100765113, 100771821, 100751991, 100765605, 100766811, 100765795, 100772179, 100753140, 100770084, 100772527, 100750927, 100755288, 100759021, 100770286, 100774126, 100756174, 100764774, 100769497, 100689404, 100752582, 100763114, 100770231, 100767954, 100750926, 100753298, 100772168, 100756055, 100770133, 100766663, 100754559, 103158591, 100770894, 100770605, 100751421, 100763234, 100768312, 100754426, 100761323, 100764593, 100767324, 100755005, 100754712, 100754136, 100765755, 100756208, 100753835, 100761489, 100761810, 100762075, 100763873, 100689448, 103159960, 100770679, 100750801, 100750762, 100756785, 100760987, 100756894, 100689449, 100689093